Non-homologous end-joining - Sphingobium sp. RAC03
KEGG pathway sphr03450
Organism: Sphingobium sp. RAC03 (Prokaryotes > Bacteria > Alphaproteobacteria > Sphingobium)
Genes are placed on KEGG's reference pathway by orthology. The organism may not use every step.
Class: Genetic Information Processing > Replication and repair

[Genes]
BSY17_68: Ku protein [K10979]
BSY17_3246: Ku protein [K10979]
BSY17_3128: Ku protein [K10979]
ligD (BSY17_64): DNA ligase D [K01971; EC 6.5.1.1]
ligD (BSY17_3243): DNA ligase D [K01971; EC 6.5.1.1]
ligD (BSY17_3129): DNA ligase D [K01971; EC 6.5.1.1]
